Veillonella dispar ATCC 17748 (cgj-tang/MAMBO_MCMC_run): Methylglyoxal Metabolism
Organism: Veillonella dispar ATCC 17748
3 reactions and 4 genes.
The model file names no subsystems; reactions are grouped by the subsystem or pathway that their identifiers have in BiGG, VMH, KEGG or MetaCyc, so a group may be only a fragment of its pathway.

1. lacaldehyde reductase (R-propane-1,2-diol forming), EC 1.1.1.77
   H+ + (R)-lactaldehyde + NADH ⇌ (R)-propane-1,2-diol + NAD+  (cytosol)
   Genes: g.2193.peg.1785

2. hydroxyacylglutathione hydrolase, EC 3.1.2.6
   H2O + (R)-S-lactoylglutathionate(1-) → Reduced glutathione + H+ + (R)-lactate  (cytosol)
   Genes: g.2193.peg.509 or g.2193.peg.1823

3. lactoylglutathione lyase, EC 4.4.1.5
   Reduced glutathione + methylglyoxal → (R)-S-lactoylglutathionate(1-)  (cytosol)
   Genes: g.2193.peg.4

Genes: g.2193.peg.509, g.2193.peg.1823, g.2193.peg.1785, g.2193.peg.4